Methionine and cysteine metabolism in Aeromonas caviae Ae398
Subsystem of AGORA 1.03 Aeromonas caviae Ae398, a genome-scale metabolic model of Aeromonas caviae Ae398. It holds 23 reactions and 28 genes.

- O-Acetyl-L-homoserine + Hydrogen sulfide => acetate + H+ + L-homocysteine in the cytosol. O-acetylhomoserine (thiol)-lyase (EC 2.5.1.49), encoded by 878320.4.peg.499.
- O-Acetyl-L-homoserine + Reduced thioredoxin + thiosulfate(2-) <=> acetate + H+ + L-homocysteine + Sulfite + Oxidized thioredoxin in the cytosol. O-Acetyl-L-homoserine acetate-lyase, encoded by 878320.4.peg.499.
- O-Acetyl-L-serine + Reduced thioredoxin + thiosulfate(2-) <=> acetate + L-cysteine + H+ + Sulfite + Oxidized thioredoxin in the cytosol. cysteine synthase (Thiosulfate), encoded by 878320.4.peg.1378 or 878320.4.peg.1886.
- O-Acetyl-L-homoserine + L-cysteine => acetate + L-cystathionine + H+ in the cytosol. O-Acetyl-L-homoserine succinate-lyase (adding cysteine) (EC 2.5.1.48), encoded by 878320.4.peg.3587.
- L-cysteine + O-Succinyl-L-homoserine <=> L-cystathionine + H+ + Succinate in the cytosol. O-succinylhomoserine lyase reversible, encoded by 878320.4.peg.3587.
- H2O + O-Succinyl-L-homoserine <=> 2-Oxobutanoate + H+ + Ammonium + Succinate in the cytosol. O-succinylhomoserine lyase (elimination), reversible (EC 2.5.1.48, 4.2.99.9, 4.3.1), encoded by g.3542.peg.2490.
- 3 H2O + Hydrogen sulfide + 3 NADP+ <=> 5 H+ + 3 NADPH + Sulfite in the cytosol. sulfite reductase (NADPH2) (EC 1.8.1.2), encoded by g.3542.peg.2664 and g.3542.peg.2467.
- S-Adenosyl-L-homocysteine + H2O <=> Adenosine + L-homocysteine in the cytosol. Adenosylhomocysteinase, encoded by g.3542.peg.1293 or (g.3542.peg.165 or g.3542.peg.137 or g.3542.peg.2929 or g.3542.peg.173).
- S-Adenosyl-L-methionine + L-homocysteine => S-Adenosyl-L-homocysteine + H+ + L-methionine in the cytosol. homocysteine S-methyltransferase (EC 2.1.1, 2.1.1.10), encoded by 878320.4.peg.3105.
- 5 Methyltetrahydropteroyltri L glutamate + S-Adenosyl-L-homocysteine + H+ <=> S-Adenosyl-L-methionine + Tetrahydropteroyltri L glutamate in the cytosol. Methyltransferase, encoded by g.3542.peg.1223 or g.3542.peg.478.
- S-Adenosyl-L-homocysteine + H2O <=> Adenine + S-Ribosyl-L-homocysteine in the cytosol. S-adenosylhomocysteine nucleosidase reversible (EC 3.2.2.9), encoded by g.3542.peg.1779 and g.3542.peg.1779.
- S-Ribosyl-L-homocysteine => 4,5-dihydroxy-2,3-pentanedione + L-homocysteine in the cytosol. S-ribosylhomocysteine cleavage enzyme (EC 4.4.1.21), encoded by g.3542.peg.3907.
- L-homocysteine + S-Methyl-L-methionine => H+ + 2 L-methionine in the cytosol. Homocysteine Methyltransferase (EC 2.1.1.10), encoded by g.3542.peg.2913.
- ATP + H2O + L-methionine => S-Adenosyl-L-methionine + phosphate + Diphosphate in the cytosol. Methionine Adenosyltransferase (EC 2.5.1.6), encoded by g.3542.peg.914.
- 5-Methyltetrahydrofolate + L-homocysteine => H+ + L-methionine + 5,6,7,8-Tetrahydrofolate in the cytosol. Methionine Synthase (EC 2.1.1.13), encoded by 878320.4.peg.427.
- 5 Methyltetrahydropteroyltri L glutamate + L-homocysteine => L-methionine + Tetrahydropteroyltri L glutamate in the cytosol. 5 methyltetrahydropteroyltriglutamate homocysteine S methyltransferase, encoded by 878320.4.peg.1530 or 878320.4.peg.2784.
- L-homoserine + Succinyl-CoA => CoA + O-Succinyl-L-homoserine in the cytosol. homoserine O-succinyltransferase (EC 2.3.1.46), encoded by 878320.4.peg.484.
- Hydrogen sulfide + O-Succinyl-L-homoserine => H+ + L-homocysteine + Succinate in the cytosol. O-succinylhomoserine lyase (H2S), irreversible (EC 2.5.1.-, 2.5.1.48), encoded by 878320.4.peg.3587.
- hydrogen cyanide + 3-mercaptopyruvate => H+ + pyruvate + thiocyanate in the cytosol. 3-Mercaptopyruvate Sulfurtransferase (EC 2.8.1.2), encoded by g.3542.peg.885.
- Phosphoadenosine phosphosulfate + Reduced thioredoxin => 2 H+ + adenosine 3,5-bismonophosphate(4-) + Sulfite + Oxidized thioredoxin in the cytosol. RE3009C, encoded by unknown gene and g.3542.peg.2962.
- Acetyl-CoA + L-serine => O-Acetyl-L-serine + CoA in the cytosol. Serine acetyltransferase (EC 2.3.1.30), encoded by 878320.4.peg.212.
- O-Acetyl-L-serine + Hydrogen sulfide => acetate + L-cysteine + H+ in the cytosol. cysteine synthase (EC 2.5.1.47, 2.5.1.65), encoded by 878320.4.peg.1378 or 878320.4.peg.1886.
- L-serine => Ammonium + pyruvate in the cytosol. L-Serine Ammonia-Lyase Ec:4.3.1.17, encoded by g.3542.peg.1340 or g.3542.peg.1193.

Genes: g.3542.peg.1223, g.3542.peg.478, g.3542.peg.1293, g.3542.peg.165, g.3542.peg.137, g.3542.peg.2929, g.3542.peg.173, g.3542.peg.1779, 878320.4.peg.499, 878320.4.peg.1378, 878320.4.peg.1886, 878320.4.peg.3105, g.3542.peg.2913, 878320.4.peg.484, g.3542.peg.885, g.3542.peg.914, 878320.4.peg.3587, 878320.4.peg.427, 878320.4.peg.1530, 878320.4.peg.2784, g.3542.peg.2962, g.3542.peg.3907, 878320.4.peg.212, g.3542.peg.2490, g.3542.peg.2664, g.3542.peg.2467, g.3542.peg.1340, g.3542.peg.1193